One subsystem of Lactobacillus jensenii IM18-1 (Tjmoutinho/Lactobacillus), a genome-scale metabolic model of Lactobacillus jensenii: 3 reactions and 3 genes.
The model file names no subsystems; reactions are grouped by the subsystem or pathway that their identifiers have in BiGG, VMH, KEGG or MetaCyc, so a group may be only a fragment of its pathway.

- H2O + Cys-Gly <-> Glycine + L-Cysteine in the cytosol. L-cysteinylglycine dipeptidase (EC 3.4.11.1, 3.4.11.2, 3.4.11.23), encoded by 1434653_._3_._peg_._1705 or 1434653_._3_._peg_._14.
- L-Glutamate + Cys-Gly -> H2O + GSH in the cytosol. glutathione gamma-glutamylaminopeptidase (EC 2.3.2.2, 3.4.19.13), no gene assigned.
- 2 GSH + H2S2O3 <-> H+ + Sulfite + Oxidized glutathione + H2S in the cytosol. Thiosulfate:thiol sulfurtransferase (EC 2.8.1.3), encoded by 1434653_._3_._peg_._1452.

Subsystem: Glutathione metabolism